Zeatin biosynthesis in Helicobacter pylori (strain ATCC 700392 / 26695)
Subsystem of Path2Models BMID000000140733, a genome-scale metabolic model of Helicobacter pylori (strain ATCC 700392 / 26695). It holds 1 reaction and 1 gene.
The model assigns no subsystems; reactions are grouped by the KEGG pathway of their KEGG reaction, so a group may be only a fragment of its pathway. Arrows are two-way because the pipeline did not curate directions.

1. delta2-isopentenyl-diphosphate:tRNA isopentenyltransferase (MNXR59223_i), EC 2.5.1.75, 2.5.1.8
   Dimethylallyl diphosphate + polynucleotide ⇌ diphosphate(3-) + tRNA containing 6-isopentenyladenosine  (intracellular)
   Genes: HP1415